Cardiolipin Biosynthesis CL(11:0/12:0/18:2(9Z,11Z)/20:0) (SMP0257548)

Organism: Mus musculus
Category: Metabolite Pathway / Metabolic

Summary
Cardiolipin (CL) is an important component of the inner mitochondrial membrane where it constitutes about 20% of the total lipid composition. It is essential for the optimal function of numerous enzymes that are involved in mitochondrial energy metabolism (Wikipedia). Cardiolipin biosynthesis occurs mainly in the mitochondria, but there also exists an alternative synthesis route for CDP-diacylglycerol that takes place in the endoplasmic reticulum. This second route may supplement this pathway. All membrane-localized enzymes are coloured dark green in the image. First, dihydroxyacetone phosphate (or glycerone phosphate) from glycolysis is used by the cytosolic enzyme glycerol-3-phosphate dehydrogenase [NAD(+)] to synthesize sn-glycerol 3-phosphate. Second, the mitochondrial outer membrane enzyme glycerol-3-phosphate acyltransferase esterifies an acyl-group to the sn-1 position of sn-glycerol 3-phosphate to form 1-acyl-sn-glycerol 3-phosphate (lysophosphatidic acid or LPA). Third, the enzyme 1-acyl-sn-glycerol-3-phosphate acyltransferase converts LPA into phosphatidic acid (PA or 1,2-diacyl-sn-glycerol 3-phosphate) by esterifying an acyl-group to the sn-2 position of the glycerol backbone. PA is then transferred to the inner mitochondrial membrane to continue cardiolipin synthesis. Fourth, magnesium-dependent phosphatidate cytidylyltransferase catalyzes the conversion of PA into CDP-diacylglycerol. Fifth, CDP-diacylglycerol--glycerol-3-phosphate 3-phosphatidyltransferase synthesizes phosphatidylglycerophosphate (PGP). Sixth, phosphatidylglycerophosphatase and protein-tyrosine phosphatase dephosphorylates PGP to form phosphatidylglycerol (PG). Last, cardiolipin synthase catalyzes the synthesis of cardiolipin by transferring a phosphatidyl group from a second CDP-diacylglycerol to PG. It requires a divalent metal cation cofactor.

References
PMID 3027100, PMID 3755721, PMID 3015943, PMID 1721057, PMID 16682971, PMID 16141072